One subsystem of GCF_020709385.1 (pascalaldo/bigg_models_data), a genome-scale metabolic model of an organism or community that the file does not name: 4 reactions and 4 genes.
The model file names no subsystems; reactions are grouped by the subsystem or pathway that their identifiers have in BiGG, VMH, KEGG or MetaCyc, so a group may be only a fragment of its pathway.

1. Anthranilate synthase 2, EC 4.1.3.27
   Chorismate + Ammonium => Anthranilate + H2O + H+ + Pyruvate  (cytosol)
   Genes: CLOINNGCF_020709385_17265 and CLOINNGCF_020709385_17270

2. ARNO
   L-Arogenate + NAD+ => CO2 + H+ + NADH + L-Tyrosine  (cytosol)
   Genes: CLOINNGCF_020709385_03150

3. L-Arogenate hydro-lyase, EC 4.2.1.51, 4.2.1.91
   L-Arogenate => CO2 + H2O + L-Phenylalanine  (cytosol)
   Genes: CLOINNGCF_020709385_03125

4. C4HP
   3-(4-Hydroxyphenyl)pyruvate + H+ <=> 4-Hydroxyphenylacetaldehyde + CO2  (cytosol)

Genes: CLOINNGCF_020709385_17265, CLOINNGCF_020709385_17270, CLOINNGCF_020709385_03150, CLOINNGCF_020709385_03125

Subsystem: Phenylalanine, tyrosine and tryptophan biosynthesis